A KEGG organism pathway
Organism: Streptococcus equi subsp. zooepidemicus ATCC 35246 (Prokaryotes > Bacteria > Bacilli > Streptococcus)
Derived from the reference map by orthology, which does not show that the pathway is active here.

[Genes]
mutS (SeseC_02527): DNA mismatch repair protein MutS [K03555]
mutS2 (SeseC_00393): DNA mismatch repair protein [K07456]
mutL (SeseC_02526): DNA mismatch repair protein [K03572]
uvrD (SeseC_01179): ATP-dependent DNA helicase [K03657; EC 5.6.2.4]
xseA (SeseC_00745): exodeoxyribonuclease VII large subunit [K03601; EC 3.1.11.6]
xseB (SeseC_00746): exodeoxyribonuclease VII small subunit [K03602; EC 3.1.11.6]
recJ (SeseC_01606): single-stranded-DNA-specific exonuclease [K07462; EC 3.1.-.-]
ssb (SeseC_00406): single strand binding protein (SSB) [K03111]
SeseC_02310: single-strand binding protein ssB [K03111]
ssb (SeseC_02489): single stranded DNA-binding protein [K03111]
dnaE (SeseC_01166): DNA polymerase III alpha subunit [K02337; EC 2.7.7.7]
polC (SeseC_02395): DNA polymerase III PolC-type [K03763; EC 2.7.7.7]
dnaN (SeseC_00003): DNA polymerase III subunit beta [K02338; EC 2.7.7.7]
dnaX (SeseC_00817): DNA polymerase III subunits gamma and tau [K02343; EC 2.7.7.7]
holA (SeseC_00789): DNA polymerase III delta subunit [K02340; EC 2.7.7.7]
holB (SeseC_02156): DNA polymerase III, delta' subunit [K02341; EC 2.7.7.7]
SeseC_00352: DNA polymerase III subunit epsilon [K02342; EC 2.7.7.7]
ligA (SeseC_01052): NAD-dependent DNA ligase LigA [K01972; EC 6.5.1.2]

The pathway described above: Mismatch repair - Streptococcus equi subsp. zooepidemicus ATCC 35246
KEGG pathway sezo03430
Class: Genetic Information Processing > Replication and repair
